One subsystem of Path2Models BMID000000142662, a genome-scale metabolic model of Corynebacterium pseudotuberculosis (strain I19): 1 reaction and 1 gene.
The model assigns no subsystems; reactions are grouped by the KEGG pathway of their KEGG reaction, so a group may be only a fragment of its pathway. Arrows are two-way because the pipeline did not curate directions.

- H2O + 2,3-didehydroadipoyl-CoA ⇌ 3-hydroxyadipyl-CoA in the intracellular. (3S)-3-hydroxyacyl-CoA hydro-lyase (EC 4.2.1.17), encoded by CpI19_0610.

Subsystem: Caprolactam degradation